Bisphenol degradation in Brachyspira murdochii (strain ATCC 51284 / DSM 12563 / 56-150)
Subsystem of Path2Models BMID000000140436, a genome-scale metabolic model of Brachyspira murdochii (strain ATCC 51284 / DSM 12563 / 56-150). It holds 1 reaction and 1 gene.
The model assigns no subsystems; reactions are grouped by the KEGG pathway of their KEGG reaction, so a group may be only a fragment of its pathway. Arrows are two-way because the pipeline did not curate directions.

1. R06891 (MNXR16972_i), EC 1.1.1.-
   H(+) + NADH(2-) + 4'-hydroxyacetophenone <=> 4-(1-hydroxyethyl)phenol + NAD(+)  (intracellular)
   Genes: Bmur_1107